One subsystem of gapfilled_Bifidobacterium adolescentis_atcc_15703 (hariszaf/metabolic_toy_model), a genome-scale metabolic model of an organism or community that the file does not name: 11 reactions and 12 genes.
The model file names no subsystems; reactions are grouped by the subsystem or pathway that their identifiers have in BiGG, VMH, KEGG or MetaCyc, so a group may be only a fragment of its pathway.

reaction | equation | compartment | EC | gene rule | PMID
rxn03838 | Manninotriose + H2O -> Galactose + Melibiose | cytosol | 3.2.1.22 | ENSB:RHsUjKdadsXcvTq or ENSB:psBvY7moRbmwGTJ or ENSB:zppSDC5VA1zZcgx | -
ATP:D-galactose 1-phosphotransferase | ATP + Galactose -> D-Galactose 1-phosphate + ADP + H+ | cytosol | 2.7.1.6 | ENSB:txSAFwMmGBh5aOG | -
UTP:alpha-D-galactose-1-phosphate uridylyltransferase | UTP + D-Galactose 1-phosphate -> PPi + UDP-galactose | cytosol | 2.7.7.10 | ENSB:F4h-LGGO-oEBwXq | -
UDPglucose 4-epimerase | UDP-glucose <-> UDP-galactose | cytosol | 5.1.3.2 | ENSB:vs8QoNUvlHSaivU or ENSB:z3Lu8-3NvrA3tFU or ENSB:1V5bxDBD_G6K9yF | -
UDPglucose:alpha-D-galactose-1-phosphate uridylyltransferase | UDP-glucose + D-Galactose 1-phosphate <-> UDP-galactose + Glucose-1-phosphate | cytosol | 2.7.7.12 | ENSB:F4h-LGGO-oEBwXq | -
UDP-D-galactopyranose furanomutase | UDP-galactose <-> UDP-D-galacto-1,4-furanose | cytosol | 5.4.99.9 | ENSB:kAfPJ3XcDi55VAi | -
melibiose galactohydrolase | H2O + Melibiose <-> D-Glucose + Galactose | cytosol | 3.2.1.22 | ENSB:RHsUjKdadsXcvTq or ENSB:psBvY7moRbmwGTJ or ENSB:zppSDC5VA1zZcgx | -
a-galactosidase (stachyose) | Stachyose + H2O -> Melitose + Galactose | cytosol | 3.2.1.22 | ENSB:RHsUjKdadsXcvTq or ENSB:psBvY7moRbmwGTJ or ENSB:zppSDC5VA1zZcgx | -
Raffinose galactohydrolase | H2O + Melitose -> Sucrose + Galactose | cytosol | 3.2.1.22 | ENSB:RHsUjKdadsXcvTq or ENSB:psBvY7moRbmwGTJ or ENSB:zppSDC5VA1zZcgx | -
sucrose glucohydrolase | H2O + Sucrose -> D-Glucose + D-Fructose | cytosol | 3.2.1.10, 3.2.1.20, 3.2.1.48 | ENSB:ymWyv1tWaGvQiio or ENSB:4dBBYOWKfwxyw3V | -
N-Acetyl-D-galactosamine 6-phosphate amidohydrolase | N-Acetyl-D-galactosamine 6-phosphate + H2O <-> D-Galactosamine 6-phosphate + Acetate | cytosol | 3.5.1.25 | ENSB:0qz2uzy8G6shOaX | -

Subsystem: Galactose metabolism